. (ModelSEED/MicrobiomeNotebooks): Glycolysis / Gluconeogenesis
Organism: Eggerthella lenta DSM 2243
14 reactions and 22 genes.
The model file names no subsystems; reactions are grouped by the subsystem or pathway that their identifiers have in BiGG, VMH, KEGG or MetaCyc, so a group may be only a fragment of its pathway.

1. D-Glyceraldehyde-3-phosphate:NAD+ oxidoreductase(phosphorylating), EC 1.2.1.12, 1.2.1.59
   NAD + Phosphate + Glyceraldehyde3-phosphate ⇌ NADH + H+ + 1,3-Bisphospho-D-glycerate  (cytosol)
   Genes: LPHMCO_09030

2. ATP:3-phospho-D-glycerate 1-phosphotransferase, EC 2.7.2.3
   ATP + 3-Phosphoglycerate ⇌ ADP + 1,3-Bisphospho-D-glycerate  (cytosol)
   Genes: LPHMCO_09025

3. (S)-Lactate:NAD+ oxidoreductase, EC 1.1.1.27
   NAD + L-Lactate ⇌ NADH + Pyruvate + H+  (cytosol)
   Genes: LPHMCO_11500

4. pyruvate:thiamin diphosphate acetaldehydetransferase (decarboxylating), EC 1.2.4.1, 2.2.1.6, 4.1.1.1
   Pyruvate + TPP + H+ → CO2 + 2-Hydroxyethyl-ThPP  (cytosol)
   Genes: LPHMCO_09515 or LPHMCO_09520

5. pyruvate:ferredoxin 2-oxidoreductase (CoA-acetylating), EC 1.2.7.-, 1.2.7.1
   CoA + Pyruvate + 2 Oxidizedferredoxin → CO2 + Acetyl-CoA + H+ + 2 Reducedferredoxin  (cytosol)
   Genes: (LPHMCO_02150 and LPHMCO_02155 and LPHMCO_02145 and LPHMCO_02145) or LPHMCO_08625 or LPHMCO_08630 or LPHMCO_08635

6. D-glyceraldehyde-3-phosphate aldose-ketose-isomerase, EC 5.3.1.1
   Glyceraldehyde3-phosphate ⇌ Glycerone-phosphate  (cytosol)
   Genes: LPHMCO_09020

7. 2-Phospho-D-glycerate 2,3-phosphomutase, EC 5.4.2.1, 5.4.2.11, 5.4.2.12
   2-Phospho-D-glycerate ⇌ 3-Phosphoglycerate  (cytosol)
   Genes: LPHMCO_09015

8. Ethanol:NAD+ oxidoreductase, EC 1.1.1.1, 1.1.1.71
   NAD + Ethanol ⇌ NADH + H+ + Acetaldehyde  (cytosol)
   Genes: LPHMCO_07240 or LPHMCO_12615 or LPHMCO_07240

9. Acetaldehyde:NAD+ oxidoreductase, EC 1.2.1.3, 1.2.1.5
   H2O + NAD + Acetaldehyde → NADH + Acetate + 2 H+  (cytosol)
   Genes: LPHMCO_09320 or LPHMCO_12620

10. Acetate:CoA ligase (AMP-forming), EC 6.2.1.1
   ATP + CoA + Acetate → PPi + AMP + Acetyl-CoA + H+  (cytosol)
   Genes: LPHMCO_03605 or LPHMCO_08615 or LPHMCO_08650

11. Acetaldehyde:NADP+ oxidoreductase, EC 1.2.1.3, 1.2.1.4, 1.2.1.5
   H2O + NADP + Acetaldehyde → NADPH + Acetate + 2 H+  (cytosol)
   Genes: LPHMCO_09320

12. 2-phospho-D-glycerate hydro-lyase (phosphoenolpyruvate-forming), EC 4.2.1.11
   2-Phospho-D-glycerate ⇌ H2O + Phosphoenolpyruvate  (cytosol)
   Genes: LPHMCO_14215

13. ATP:pyruvate 2-O-phosphotransferase, EC 2.7.1.40
   ADP + Phosphoenolpyruvate + H+ → ATP + Pyruvate  (cytosol)
   Genes: LPHMCO_05645

14. alpha-D-Glucose 1-phosphate 1,6-phosphomutase, EC 5.4.2.2, 5.4.2.5
   D-glucose-6-phosphate → Glucose-1-phosphate  (cytosol)